Steroid Metabolism in an organism or community that the file does not name
Subsystem of iCHO3K_cho_generic_unblocked (LewisLabUCSD/iCHO3K), a genome-scale metabolic model of an organism or community that the file does not name. It holds 80 reactions and 55 genes.
The model file names no subsystems; reactions are grouped by the subsystem or pathway that their identifiers have in BiGG, VMH, KEGG or MetaCyc, so a group may be only a fragment of its pathway.

reaction | equation | compartment | EC | gene rule | PMID
5alpha-Dihydrotestosterone sulfotransferase | 17beta-hydroxy-5alpha-androstan-3-one + 3'-phosphoadenosine 5'-phosphosulfate; (2r,3s,4r,5r)-5-(6-amino-9h-purin-9-yl)-4-hydroxy-2-({[(sulfonatooxy)phosphinato]oxy}methyl)oxolan-3-yl phosphate -> 5alpha-dihydrotestosterone sulfate + adenosine 3',5'-bismonophosphate | cytosol | - | 100753164 or 100751624 or 100751331 or 100751913 or 100753375 | -
3Alpha, 7Alpha, 12Alpha-Trihydroxy-5Beta-Cholest-24-Enoyl Coenzyme A Hydratase | 3alpha,7alpha,12alpha-trihydroxy-5beta-cholest-24-enoyl coenzyme a + h2o -> (24r,25r)-3alpha,7alpha,12alpha,24-tetrahydroxy-5beta-cholestan-26-oyl coenzyme a | mitochondrion | - | 103161104 | -
3-Hydroxyacyl Coenzyme A Dehydrogenase | (24r,25r)-3alpha,7alpha,12alpha,24-tetrahydroxy-5beta-cholestan-26-oyl coenzyme a + nicotinamide adenine dinucleotide <-> 3a,7a,12a-trihydroxy-5b-24-oxocholestanoyl coenzyme a + proton + nicotinamide adenine dinucleotide - reduced | mitochondrion | - | 100757689 or 100757947 or 100761491 | -
HMR 1927 | chsterol c + proton + nicotinamide adenine dinucleotide phosphate - reduced + o2 -> cholest-5-en-3beta,22r-diol + h2o + nicotinamide adenine dinucleotide phosphate | mitochondrion | - | 100752606 | -
22Beta-Hydroxycholesterol:Oxygen Oxidoreductase (Side-Chain-Cleaving) | cholest-5-en-3beta,22r-diol + proton + nicotinamide adenine dinucleotide phosphate - reduced + o2 -> cholest-5-en-3beta,20r,22r-triol + h2o + nicotinamide adenine dinucleotide phosphate | mitochondrion | - | 100752606 or 100754734 | -
20Alpha, 22Beta-Dihydroxycholesterol, Ferredoxin:Oxygen Oxidoreductase (Side-Chain-Cleaving) | cholest-5-en-3beta,20r,22r-triol + proton + nicotinamide adenine dinucleotide phosphate - reduced + o2 -> 4-methylpentanal + 2 h2o + nicotinamide adenine dinucleotide phosphate + pregnenolone | mitochondrion | - | 100752606 | -
21-Deoxycortisol, Hydrogen-Donor:Oxygen Oxidoreductase (21-Hydroxylating) | cortisole + h2o + nicotinamide adenine dinucleotide phosphate -> 4-pregnene-11beta,17alpha-diol-3,20-dione + proton + nicotinamide adenine dinucleotide phosphate - reduced + o2 | cytosol | - | 100767691 | -
Steroid, Hydrogen-Donor:Oxygen Oxidoreductase (17-Alpha-Hydroxylating) | 4-pregnene-11beta,17alpha-diol-3,20-dione + h2o + nicotinamide adenine dinucleotide phosphate -> 11beta-hydroxyprogesterone + proton + nicotinamide adenine dinucleotide phosphate - reduced + o2 | cytosol | - | 100758683 | -
11Beta-Hydroxyprogesterone, Hydrogen-Donor:Oxygen Oxidoreductase (21-Hydroxylating) | 11beta-hydroxyprogesterone + proton + nicotinamide adenine dinucleotide phosphate - reduced + o2 -> corticosterone + h2o + nicotinamide adenine dinucleotide phosphate | cytosol | - | 100767691 | -
3 beta-hydroxysteroid dehydrogenase/delta 5-->4-isomerase type I | nicotinamide adenine dinucleotide + pregnenolone -> proton + nicotinamide adenine dinucleotide - reduced + prgstrn c | endoplasmic reticulum | 5.3.3.1 | 100772588 or 100770922 | -
Cytochrome P450 17A1 | proton + nicotinamide adenine dinucleotide phosphate - reduced + o2 + prgstrn c -> 17alpha-hydroxyprogesterone + h2o + nicotinamide adenine dinucleotide phosphate | endoplasmic reticulum | 1.14.99.9 | 100758683 and 107976996 | -
Cytochrome P450 17A1 | 17alpha-hydroxyprogesterone + nicotinamide adenine dinucleotide phosphate - reduced + o2 -> acetate + androst-4-ene-3,17-dione + h2o + nicotinamide adenine dinucleotide phosphate | endoplasmic reticulum | 1.14.99.9 | 100758683 and 107976996 | -
17-beta-hydroxysteroid dehydrogenase | androst-4-ene-3,17-dione + proton + nicotinamide adenine dinucleotide - reduced -> nicotinamide adenine dinucleotide + tststerone c | endoplasmic reticulum | 1.1.1.51 | 100751897 or 100751291 | -
aromatase | nicotinamide adenine dinucleotide phosphate - reduced + 2 o2 + tststerone c -> estradiol c + formate + 2 h2o + nicotinamide adenine dinucleotide phosphate | endoplasmic reticulum | - | 100769024 | -
cytochrome P450 1B1 | estradiol c + proton + nicotinamide adenine dinucleotide phosphate - reduced + o2 -> h2o + 4,17 dihydroxy estradiol + nicotinamide adenine dinucleotide phosphate | endoplasmic reticulum | - | (100759241 or 100766524 or 100751269) and 107976996 | -
UDP-glucuronosyltransferase 1-10 precursor, microsomal | estradiol c + udp-d-glucuronate -> 17beta-estradiol 3-glucosiduronic acid + udp c9h11n2o12p2 | endoplasmic reticulum | 2.4.1.17 | 100755423 or 100762963 | -
UDP-glucuronosyltransferase 1-10 precursor, microsomal | bilirubin cytosol + 2 proton + udp-d-glucuronate <-> bilirubin monoglucuronide + udp c9h11n2o12p2 | endoplasmic reticulum | 2.4.1.17 | 100755423 | -
cytochrome p450 P450 3A43 | proton + nicotinamide adenine dinucleotide phosphate - reduced + o2 + tststerone c -> h2o + nicotinamide adenine dinucleotide phosphate + w hydroxy testosterone; 19-hydroxytestosterone | endoplasmic reticulum | 1.14.14.1 | 100769024 | -
cytochrome p450 P450 3A7 | proton + nicotinamide adenine dinucleotide phosphate - reduced + o2 + tststerone c -> 6 beta hydroxy testosterone + h2o + nicotinamide adenine dinucleotide phosphate | endoplasmic reticulum | - | 100766524 | -
3-oxo-5-alpha-steroid 4-dehydrogenase | proton + nicotinamide adenine dinucleotide phosphate - reduced + tststerone c -> 17beta-hydroxy-5alpha-androstan-3-one + nicotinamide adenine dinucleotide phosphate | endoplasmic reticulum | 1.3.1.3 | 100761447 or 100766917 | -
UDP-glucuronosyltransferase 1-10 precursor, microsomal | 17beta-hydroxy-5alpha-androstan-3-one + udp-d-glucuronate -> 5alpha-dihydrotestosterone glucuronide + udp c9h11n2o12p2 | endoplasmic reticulum | - | 100751325 or 100763430 or 100750340 or 100762380 | -
UDP-glucuronosyltransferase 1-10 precursor, microsomal | tststerone c + udp-d-glucuronate -> testosterone 3-glucosiduronic acid + udp c9h11n2o12p2 | endoplasmic reticulum | 2.4.1.17 | 100755423 or 100762380 or 100750340 or 100763538 | -
testicular 17-beta-hydroxysteroid dehydrogenase | androst-4-ene-3,17-dione + proton + nicotinamide adenine dinucleotide phosphate - reduced -> nicotinamide adenine dinucleotide phosphate + tststerone c | endoplasmic reticulum | 1.1.1.64 | 100767644 | -
aromatase | androst-4-ene-3,17-dione + nicotinamide adenine dinucleotide phosphate - reduced + 2 o2 -> estrone cytosol + formate + 2 h2o + nicotinamide adenine dinucleotide phosphate | endoplasmic reticulum | - | 100769024 | -
17Beta-Estradiol 17-Dehydrogenase | estrone cytosol + proton + nicotinamide adenine dinucleotide phosphate - reduced -> estradiol c + nicotinamide adenine dinucleotide phosphate | endoplasmic reticulum | 1.1.1.51, 1.1.1.62 | 100762147 or 100751897 or 100750866 or 100767580 or 100751291 or 100767058 or 100766230 | -
17-beta-hydroxysteroid dehydrogenase | estrone cytosol + proton + nicotinamide adenine dinucleotide - reduced -> estradiol c + nicotinamide adenine dinucleotide | endoplasmic reticulum | 1.1.1.51, 1.1.1.62 | 100751897 or 100751291 or 100767644 | -
UDP-glucuronosyltransferase 1-10 precursor, microsomal | estrone cytosol + udp-d-glucuronate -> estrone 3-glucosiduronic acid + udp c9h11n2o12p2 | endoplasmic reticulum | 2.4.1.17 | 100755423 | -
3-oxo-5-alpha-steroid 4-dehydrogenase | androst-4-ene-3,17-dione + proton + nicotinamide adenine dinucleotide phosphate - reduced -> 5alpha-androstane-3,17-dione + nicotinamide adenine dinucleotide phosphate | endoplasmic reticulum | 1.3.1.22 | 100761447 or 100766917 | -
3 alpha-hydroxysteroid dehydrogenase (type 3) | 5alpha-androstane-3,17-dione + proton + nicotinamide adenine dinucleotide - reduced <-> androsterone + nicotinamide adenine dinucleotide | endoplasmic reticulum | 1.1.1.50 | 100762147 | -
17-beta-hydroxysteroid dehydrogenase (type 7) | androsterone + proton + nicotinamide adenine dinucleotide phosphate - reduced + 1.5 o2 -> 16alpha-hydroxydehydroepiandrosterone + 2 h2o + nicotinamide adenine dinucleotide phosphate | endoplasmic reticulum | - | 100767580 | -
3 Beta-Hydroxysteroid Dehydrogenase Type 1 | 16alpha-hydroxydehydroepiandrosterone + proton + nicotinamide adenine dinucleotide - reduced -> 5alpha-androstane-3,17-dione + h2o + nicotinamide adenine dinucleotide | endoplasmic reticulum | - | 113830678 | -
3 alpha-hydroxysteroid dehydrogenase (type 3) | 5alpha-androstane-3,17-dione + proton + nicotinamide adenine dinucleotide phosphate - reduced <-> androsterone + nicotinamide adenine dinucleotide phosphate | endoplasmic reticulum | 1.1.1.50 | 100762147 | -
UDP-glucuronosyltransferase 1-10 precursor, microsomal | androsterone + udp-d-glucuronate -> androsterone glucuronide + udp c9h11n2o12p2 | endoplasmic reticulum | 2.4.1.17 | 100763538 or 100762380 or 100751325 or 100751798 or 100763430 | -
3 Beta-Hydroxysteroid Dehydrogenase Type 1 | 16alpha-hydroxydehydroepiandrosterone + proton + nicotinamide adenine dinucleotide phosphate - reduced -> 5alpha-androstane-3,17-dione + h2o + nicotinamide adenine dinucleotide phosphate | endoplasmic reticulum | - | 113830678 | -
Steroid 21-hydroxylase | 17alpha-hydroxyprogesterone + proton + nicotinamide adenine dinucleotide phosphate - reduced + o2 -> 11-deoxycortisol + h2o + nicotinamide adenine dinucleotide phosphate | endoplasmic reticulum | 1.14.13 | 100767691 | -
Steroid 21-hydroxylase | proton + nicotinamide adenine dinucleotide phosphate - reduced + o2 + prgstrn c -> 11-deoxycorticosterone + h2o + nicotinamide adenine dinucleotide phosphate | endoplasmic reticulum | 1.14.13 | 100767691 | -
Cytochrome P450 11A1, mitochondrial [Precursor] | chsterol c + proton + nicotinamide adenine dinucleotide phosphate - reduced + 2 o2 -> 4-methylpentanal + 2 h2o + nicotinamide adenine dinucleotide phosphate + pregnenolone | mitochondrion | - | 100752606 and 100773278 and 100751853 | -
Steroid 11-beta-hydroxylase | 11-deoxycorticosterone + proton + nicotinamide adenine dinucleotide phosphate - reduced + o2 -> corticosterone + h2o + nicotinamide adenine dinucleotide phosphate | mitochondrion | - | (100768882 or 107977023 or 100771648) and 100773278 | -
Corticosterone 18-Monooxygenase | corticosterone + proton + nicotinamide adenine dinucleotide phosphate - reduced + o2 -> 18-hydroxycorticosterone + h2o + nicotinamide adenine dinucleotide phosphate | mitochondrion | - | 100768882 or 100773278 or 107977023 or 100771648 | -
Corticosterone 18-Monooxygenase | 18-hydroxycorticosterone + proton + nicotinamide adenine dinucleotide phosphate - reduced + o2 -> aldstrn c + 2 h2o + nicotinamide adenine dinucleotide phosphate | mitochondrion | - | 100768882 or 100773278 or 107977023 or 100771648 | -
Steroid 11-beta-hydroxylase | 11-deoxycortisol + proton + nicotinamide adenine dinucleotide phosphate - reduced + o2 -> crtsl c + h2o + nicotinamide adenine dinucleotide phosphate | mitochondrion | 1.14.15.4 | (100768882 or 107977023 or 100771648) and 100773278 | -
Steroid 11-beta-hydroxylase | 11-deoxycorticosterone + proton + nicotinamide adenine dinucleotide phosphate - reduced + 2 o2 -> aldstrn c + 2 h2o + nicotinamide adenine dinucleotide phosphate | mitochondrion | - | 100768882 or 100773278 or 107977023 or 100771648 | -
Cytochrome P450 17A1 | proton + nicotinamide adenine dinucleotide phosphate - reduced + o2 + pregnenolone -> 17alpha-hydroxypregnenolone + h2o + nicotinamide adenine dinucleotide phosphate | endoplasmic reticulum | 1.14.99.9 | 100758683 and 107976996 | -
3 beta-hydroxysteroid dehydrogenase/delta 5-->4-isomerase type I | 17alpha-hydroxypregnenolone + nicotinamide adenine dinucleotide -> 17alpha-hydroxyprogesterone + proton + nicotinamide adenine dinucleotide - reduced | endoplasmic reticulum | 5.3.3.1 | 100772588 or 100770922 | -
Cytochrome P450 17A1 | 17alpha-hydroxypregnenolone + nicotinamide adenine dinucleotide phosphate - reduced + o2 -> acetate + dehydroepiandrosterone + h2o + nicotinamide adenine dinucleotide phosphate | endoplasmic reticulum | 1.14.99.9 | 100758683 and 107976996 | -
3 beta-hydroxysteroid dehydrogenase/delta 5-->4-isomerase type I | dehydroepiandrosterone + nicotinamide adenine dinucleotide -> androst-4-ene-3,17-dione + proton + nicotinamide adenine dinucleotide - reduced | endoplasmic reticulum | 5.3.3.1 | 100772588 or 100770922 | -
Steryl-Sulfatase | 17alpha-hydroxypregnenolone sulfate + h2o <-> 17alpha-hydroxypregnenolone + proton + sulfate | cytosol | - | 113838854 | -
17Alpha-Hydroxypregnenolone, Hydrogen-Donor:Oxygen Oxidoreductase (21-Hydroxylating) | 17alpha-hydroxypregnenolone + proton + nicotinamide adenine dinucleotide phosphate - reduced + o2 -> 17alpha,21-dihydroxypregnenolone + h2o + nicotinamide adenine dinucleotide phosphate | cytosol | - | 100767691 | -
3Beta-Hydroxy-Delta5-Steroid Dehydrogenase | 17alpha,21-dihydroxypregnenolone + nicotinamide adenine dinucleotide -> 11-deoxycortisol + proton + nicotinamide adenine dinucleotide - reduced | cytosol | - | 100770922 | -
3 beta-hydroxysteroid dehydrogenase/delta 5-->4-isomerase type I | 17alpha-hydroxypregnenolone + nicotinamide adenine dinucleotide -> 17alpha-hydroxyprogesterone + proton + nicotinamide adenine dinucleotide - reduced | cytosol | 5.3.3.1 | 100770922 | -
Steroid 21-Monooxygenase | 17alpha-hydroxyprogesterone + proton + nicotinamide adenine dinucleotide phosphate - reduced + o2 -> 11-deoxycortisol + h2o + nicotinamide adenine dinucleotide phosphate | cytosol | - | 100767691 | -
Steroid, Reduced-Adrenal-Ferredoxin:Oxygen Oxidoreductase (11-Hydroxylating) | 17alpha-hydroxyprogesterone + proton + nicotinamide adenine dinucleotide phosphate - reduced + o2 -> 4-pregnene-11beta,17alpha-diol-3,20-dione + h2o + nicotinamide adenine dinucleotide phosphate | cytosol | - | 100771648 or 107977023 | -
RE1096 | 17alpha-hydroxyprogesterone + nicotinamide adenine dinucleotide phosphate - reduced + o2 -> acetate + androst-4-ene-3,17-dione + h2o + nicotinamide adenine dinucleotide phosphate | cytosol | - | - | -
Hydroxylation of Androst-4-Ene-3, 17-Dione | androst-4-ene-3,17-dione + proton + nicotinamide adenine dinucleotide phosphate - reduced + o2 -> 19-hydroxyandrostenedione + h2o + nicotinamide adenine dinucleotide phosphate | cytosol | - | 100750508 or 100769024 | -
RE2766 | androst-4-ene-3,17-dione + proton + nicotinamide adenine dinucleotide phosphate - reduced <-> nicotinamide adenine dinucleotide phosphate + tststerone c | cytosol | 1.1.1.64 | 100757689 or 100767644 | -
testosterone sulfotransferase | 3'-phosphoadenosine 5'-phosphosulfate; (2r,3s,4r,5r)-5-(6-amino-9h-purin-9-yl)-4-hydroxy-2-({[(sulfonatooxy)phosphinato]oxy}methyl)oxolan-3-yl phosphate + tststerone c -> proton + adenosine 3',5'-bismonophosphate + tststerones c | cytosol | - | 100751331 or 100751624 or 100753164 or 100751913 | -
RE1134 | 17alpha-hydroxypregnenolone + nicotinamide adenine dinucleotide phosphate - reduced + o2 -> acetate + dehydroepiandrosterone + h2o + nicotinamide adenine dinucleotide phosphate | cytosol | - | 100758683 | -
Dehydroepiandrosterone sulfotransferase | dehydroepiandrosterone + 3'-phosphoadenosine 5'-phosphosulfate; (2r,3s,4r,5r)-5-(6-amino-9h-purin-9-yl)-4-hydroxy-2-({[(sulfonatooxy)phosphinato]oxy}methyl)oxolan-3-yl phosphate -> dehydroepiandrosterone sulfate + proton + adenosine 3',5'-bismonophosphate | cytosol | 2.8.2.15, 2.8.2.2 | 100763252 or 100753164 or 100753375 | -
Steryl-sulfatase | dehydroepiandrosterone sulfate + h2o -> dehydroepiandrosterone + proton + sulfate | cytosol | 3.1.6.2 | 113838854 | -
Steryl-Sulfatase | cholesterol sulfate + h2o <-> chsterol c + proton + sulfate | cytosol | 3.1.6.2 | 113838854 | -
steroid sulfotransferase | chsterol c + 3'-phosphoadenosine 5'-phosphosulfate; (2r,3s,4r,5r)-5-(6-amino-9h-purin-9-yl)-4-hydroxy-2-({[(sulfonatooxy)phosphinato]oxy}methyl)oxolan-3-yl phosphate -> cholesterol sulfate + proton + adenosine 3',5'-bismonophosphate | cytosol | 2.8.2.2 | 100774216 or 100753375 | -
Steryl-Sulfatase | h2o + pregnenolone sulfate <-> proton + pregnenolone + sulfate | cytosol | 3.1.6.2 | 113838854 | -
Formation of 21-Hydroxypregnenolone | proton + nicotinamide adenine dinucleotide phosphate - reduced + o2 + pregnenolone -> 21-hydroxypregnenolone + h2o + nicotinamide adenine dinucleotide phosphate | cytosol | - | 100767691 | -
3Beta-Hydroxy-Delta5-Steroid Dehydrogenase | 21-hydroxypregnenolone + nicotinamide adenine dinucleotide -> 11-deoxycorticosterone + proton + nicotinamide adenine dinucleotide - reduced | cytosol | - | 100770922 | -
3Beta-Hydroxy-Delta5-Steroid Dehydrogenase | nicotinamide adenine dinucleotide + pregnenolone -> pregn-5-ene-3,20-dione + proton + nicotinamide adenine dinucleotide - reduced | cytosol | - | 100770922 | -
Steroid Delta-Isomerase | pregn-5-ene-3,20-dione -> prgstrn c | cytosol | - | 100767530 | -
aldo-keto reductase family 1, member C1 (chlordecone reductase; 3-alpha hydroxysteroid dehydrogenase, type I; dihydrodiol dehydrogenase 4) | proton + nicotinamide adenine dinucleotide phosphate - reduced + prgstrn c -> 20alpha-hydroxyprogesterone + nicotinamide adenine dinucleotide phosphate | cytosol | 1.1.1.149 | 100770100 or 100768666 | -
Steroid 17Alpha-Monooxygenase | proton + nicotinamide adenine dinucleotide phosphate - reduced + o2 + prgstrn c -> 17alpha-hydroxyprogesterone + h2o + nicotinamide adenine dinucleotide phosphate | cytosol | - | 100758683 | -
Progesterone, Reduced Ferredoxin:Oxygen Oxidoreductase (11-Hydroxylating) | proton + nicotinamide adenine dinucleotide phosphate - reduced + o2 + prgstrn c -> 11beta-hydroxyprogesterone + h2o + nicotinamide adenine dinucleotide phosphate | cytosol | - | 100771648 or 107977023 | -
Steroid 21-Monooxygenase | proton + nicotinamide adenine dinucleotide phosphate - reduced + o2 + prgstrn c -> 11-deoxycorticosterone + h2o + nicotinamide adenine dinucleotide phosphate | cytosol | - | 100767691 | -
Transferred to 1.3.1.30 And 1.3.1.22 | nicotinamide adenine dinucleotide phosphate + 5alpha-pregnane-3,20-dione <-> nicotinamide adenine dinucleotide phosphate - reduced + proton + prgstrn c | cytosol | - | 100761447 or 100766917 or 100770660 | -
3 beta-hydroxysteroid dehydrogenase/delta 5-->4-isomerase type I | nicotinamide adenine dinucleotide + pregnenolone -> proton + nicotinamide adenine dinucleotide - reduced + prgstrn c | cytosol | 5.3.3.1 | 100770922 | -
steroid sulfotransferase | 3'-phosphoadenosine 5'-phosphosulfate; (2r,3s,4r,5r)-5-(6-amino-9h-purin-9-yl)-4-hydroxy-2-({[(sulfonatooxy)phosphinato]oxy}methyl)oxolan-3-yl phosphate + pregnenolone -> proton + adenosine 3',5'-bismonophosphate + pregnenolone sulfate | cytosol | 2.8.2.2 | 100774216 or 100753375 | -
UDP-glucuronosyltransferase 1-10 precursor, microsomal | bilirubin cytosol + 2 udp-d-glucuronate -> bilirubin beta-diglucuronide + 2 udp c9h11n2o12p2 | endoplasmic reticulum | 2.4.1.95 | 100755423 | -
UDP-glucuronosyltransferase 1-10 precursor, microsomal | estriol c + udp-d-glucuronate -> 16-glucuronide-estriol + udp c9h11n2o12p2 | endoplasmic reticulum | 2.4.1.17 | 100763538 | -
Estrogen sulfotransferase | estrone cytosol + 3'-phosphoadenosine 5'-phosphosulfate; (2r,3s,4r,5r)-5-(6-amino-9h-purin-9-yl)-4-hydroxy-2-({[(sulfonatooxy)phosphinato]oxy}methyl)oxolan-3-yl phosphate -> estrone 3-sulfate + proton + adenosine 3',5'-bismonophosphate | cytosol | 2.8.2.4 | 100753375 or 100769643 | -
Steryl-sulfatase | estrone 3-sulfate + h2o -> estrone cytosol + proton + sulfate | cytosol | 3.1.6.2 | 113838854 | -
testicular 17-beta-hydroxysteroid dehydrogenase | estrone cytosol + proton + nicotinamide adenine dinucleotide phosphate - reduced <-> estradiol c + nicotinamide adenine dinucleotide phosphate | cytosol | 1.1.1.51, 1.1.1.62 | 100750866 or 100766230 | -
11-beta-hydroxysteroid dehydrogenase type 1 | cortisone + proton + nicotinamide adenine dinucleotide phosphate - reduced <-> crtsl c + nicotinamide adenine dinucleotide phosphate | endoplasmic reticulum | 1.1.1.146 | 100762502 | -
11-beta-hydroxysteroid dehydrogenase type 2 | crtsl c + nicotinamide adenine dinucleotide <-> cortisone + proton + nicotinamide adenine dinucleotide - reduced | endoplasmic reticulum | 1.1.1.146 | 100766725 | -